Organism: Homo sapiens
Category: Metabolic

## Summary
The citric acid cycle, which is also known as the tricarboxylic acid cycle (TCA cycle) or the Krebs cycle, is a series of enzyme-catalyzed chemical reactions of key importance in all living cells that use oxygen as part of cellular respiration. In eukaryotes, the citric acid cycle occurs in the mitochondrial matrix. The TCA cycle begins with acetyl-CoA transferring its two-carbon acetyl group to the four-carbon acceptor compound (oxaloacetate) to form a six-carbon compound (citrate). The citrate then goes through a series of chemical transformations, losing first one, then a second carboxyl group as CO2. The carbons lost as CO2 originate from what was oxaloacetate, not directly from acetyl-CoA. The carbons donated by acetyl-CoA become part of the oxaloacetate carbon backbone after the first turn of the citric acid cycle. Loss of the acetyl-CoA-donated carbons as CO2 requires several turns of the citric acid cycle. However, because of the role of the citric acid cycle in anabolism, they may not be lost since many TCA cycle intermediates are also used as precursors for the biosynthesis of other molecules. Most of the energy made available by the oxidative steps of the cycle is transferred as energy-rich electrons to NAD+, forming NADH. For each acetyl group that enters the citric acid cycle, three molecules of NADH are produced. At the end of each cycle, the four-carbon oxaloacetate has been regenerated, and the cycle continues - PathWhiz

## References
PMID 16102054

Pathway: Citric Acid Cycle 1434561054 (PW000949)